AGORA2 Campylobacter jejuni subsp jejuni 2008 831: Terpenoid backbone biosynthesis
Organism: Campylobacter jejuni subsp jejuni 2008 831
15 reactions and 10 genes.

reaction | equation | compartment | EC | gene rule | PMID
1-deoxy-D-xylulose 5-phosphate synthase | Glyceraldehyde 3-phosphate + H+ + Pyruvate -> CO2 + 1-deoxy-D-xylulose 5-phosphate | cytosol | 4.1.3.37 | 889255.3.356.peg | -
1-deoxy-D-xylulose reductoisomerase, reversible | 1-deoxy-D-xylulose 5-phosphate + H+ + NADPH <-> 2-C-methyl-D-erythritol 4-phosphate + NADP+ | cytosol | 1.1.1.267 | CJE161_RS08330 or WP_002864243.1 | -
2-C-methyl-D-erythritol 4-phosphate cytidylyltransferase | 2-C-methyl-D-erythritol 4-phosphate + CTP + H+ -> 4-(cytidine 5-diphospho)-2-C-methyl-D-erythritol + Diphosphate | cytosol | 2.7.7.60 | CJE161_RS05505 | -
4-(cytidine 5-diphospho)-2-C-methyl-D-erythritol kinase | 4-(cytidine 5-diphospho)-2-C-methyl-D-erythritol + ATP -> 2-phospho-4-(cytidine 5-diphospho)-2-C-methyl-D-erythritol + ADP + H+ | cytosol | 2.7.1.148 | CJE161_RS07480 | -
2-C-methyl-D-erythritol 2,4-cyclodiphosphate synthase | 2-phospho-4-(cytidine 5-diphospho)-2-C-methyl-D-erythritol -> 2-C-methyl-D-erythritol 2,4-cyclodiphosphate + CMP | cytosol | 4.6.1.12 | CJE161_RS05505 | -
2C-methyl-D-erythritol 2,4 cyclodiphosphate dehydratase | 2-C-methyl-D-erythritol 2,4-cyclodiphosphate + NADH -> 1-hydroxy-2-methyl-2-(E)-butenyl 4-diphosphate + H2O + NAD+ | cytosol | 1.17.7.1 | CJE161_RS01575 | -
1-hydroxy-2-methyl-2-(E)-butenyl 4-diphosphate reductase (dmpp) | 1-hydroxy-2-methyl-2-(E)-butenyl 4-diphosphate + H+ + NADH -> Dimethylallyl diphosphate + H2O + NAD+ | cytosol | 1.17.1.2 | CJE161_RS02350 or WP_002852585.1 | -
4-hydroxy-3-methylbut-2-enyl diphosphate reductase (NADP), reversible | 1-hydroxy-2-methyl-2-(E)-butenyl 4-diphosphate + H+ + NADPH <-> Dimethylallyl diphosphate + H2O + NADP+ | cytosol | 1.17.1.2 | CJE161_RS02350 or WP_002852585.1 | -
dimethylallyl-diphosphate:leachianone-G 2-dimethylallyltransferase | Dimethylallyl diphosphate + Leachianone G <-> Diphosphate + Sophoraflavanone G | cytosol | - | CJE161_RS04230 | -
1-hydroxy-2-methyl-2-(E)-butenyl 4-diphosphate reductase (ipdp) | 1-hydroxy-2-methyl-2-(E)-butenyl 4-diphosphate + H+ + NADH -> H2O + Isopentenyl diphosphate + NAD+ | cytosol | 1.17.1.2 | WP_002852585.1 or CJE161_RS02350 | -
all-trans-Heptaprenyltransferase | all-trans-Heptaprenyl diphosphate + Isopentenyl diphosphate -> all-trans-Octaprenyl diphosphate + Diphosphate | cytosol | 2.5.1.90 | - | -
trans-hexaprenyltranstransferase | all-trans-Hexaprenyl diphosphate + Isopentenyl diphosphate -> all-trans-Heptaprenyl diphosphate + Diphosphate | cytosol | 2.5.1.30 | - | -
Hexaprenyl-pyrophosphate-synthase | Farnesyl diphosphate + 3 Isopentenyl diphosphate -> all-trans-Hexaprenyl diphosphate + 3 Diphosphate | cytosol | 2.5.1.83 | - | -
isopentenyl-diphosphateNAD(P)+ oxidoreductase | 1-hydroxy-2-methyl-2-(E)-butenyl 4-diphosphate + H+ + NADPH -> H2O + Isopentenyl diphosphate + NADP+ | cytosol | 1.17.1.2 | CJE161_RS02350 or WP_002852585.1 | -
S-prenyl-L-cysteine:oxygen oxidoreductase | H2O + O2 + Prenyl-L-cysteine -> L-cysteine + Hydrogen peroxide + Prenal | cytosol | - | WP_002890709.1 | -

Genes: CJE161_RS07480, CJE161_RS02350, WP_002852585.1, CJE161_RS08330, WP_002864243.1, 889255.3.356.peg, CJE161_RS04230, CJE161_RS01575, CJE161_RS05505, WP_002890709.1